Pathway: Selenocompound metabolism - Lysobacter sp. CW239
KEGG pathway lyw00450
Organism: Lysobacter sp. CW239 (Prokaryotes > Bacteria > other Gammaproteobacteria > Lysobacter)
Derived from the reference map by orthology, which does not show that the pathway is active here.
Only part of this genome's gene assignments is listed here.
Class: Metabolism > Metabolism of other amino acids

[Reactions]
- Selenate => Adenylyl selenate. ATP + Selenate <=> Diphosphate + Adenylyl selenate (R04929, EC 2.7.7.4). Catalysed by bifunctional enzyme CysN/CysC: cysN (H2514_01615); sulfate adenylyltransferase subunit 2: cysD (H2514_01620).
- L-Selenocysteine => L-Selenocystathionine. O-Phosphorylhomoserine + L-Selenocysteine <=> L-Selenocystathionine + Orthophosphate (R04944, EC 2.5.1.48). Catalysed by cystathionine gamma-synthase: metB (H2514_09970).
- Selenohomocysteine => L-Selenomethionine. Selenohomocysteine + 5-Methyltetrahydropteroyltri-L-glutamate <=> L-Selenomethionine + Tetrahydropteroyltri-L-glutamate (R09365, EC 2.1.1.13). Catalysed by 5-methyltetrahydrofolate--homocysteine methyltransferase: metH (H2514_07570).
- L-Selenomethionine => Methaneselenol. L-Selenomethionine + H2O <=> Methaneselenol + Ammonia + 2-Oxobutanoate (R04770, EC 4.4.1.11). Catalysed by methionine-gamma-lyase: H2514_05750.
- L-Selenomethionine => Selenomethionyl-tRNA(Met). ATP + L-Selenomethionine + tRNA(Met) <=> AMP + Diphosphate + Selenomethionyl-tRNA(Met) (R04773, EC 6.1.1.10). Catalysed by methionyl-tRNA synthetase: metG (H2514_08575).
- L-Selenocysteine => L-Selenocystathionine. O-Succinyl-L-homoserine + L-Selenocysteine <=> L-Selenocystathionine + Succinate (R04946, EC 2.5.1.48). Catalysed by cystathionine gamma-synthase: metB.
- Selenite => Hydrogen selenide. Hydrogen selenide + 3 NADP+ + 3 H2O <=> Selenite + 3 NADPH + 5 H+ (R03596, EC 1.8.1.9). Catalysed by thioredoxin reductase (NADPH): trxB (H2514_07220).
- Methylselenic acid => Methaneselenol. 2 NADPH + 2 H+ + Methylselenic acid <=> 2 NADP+ + 2 H2O + Methaneselenol (R09372, EC 1.8.1.9). Catalysed by thioredoxin reductase (NADPH): trxB.
